856.21 (emmamglass/Bacterial_Pathogens_GENRE_Database): Aminoacyl-tRNA biosynthesis
Organism: Fusobacterium varium
20 reactions and 32 genes.
The model file names no subsystems; reactions are grouped by the subsystem or pathway that their identifiers have in BiGG, VMH, KEGG or MetaCyc, so a group may be only a fragment of its pathway.
Identifiers like fva:FV113G1_12160 are KEGG genes, often of other species, which seem to stand in for this genome's matching genes.

1. Aspartyl-tRNA synthetase (rxn30161_c), EC 6.1.1.12, 6.1.1.23
   L-Aspartate + tRNA(Asp) + ATP <=> AMP + L-Aspartyl-tRNA(Asp) + PPi + H+  (cytosol)
   Genes: fva:FV113G1_12160

2. L-Lysine:tRNALys ligase (AMP-forming) (rxn30164_c), EC 6.1.1.6
   L-Lysine + tRNA(Lys) + ATP <=> L-Lysyl-tRNA + PPi + AMP  (cytosol)
   Genes: fva:FV113G1_08350 or abai:IMCC26256_111905 or sng:SNE_A16900 or ahk:NCTC10172_01115

3. L-Serine:tRNA(Ser) ligase (AMP-forming) (rxn06446_c), EC 6.1.1.11
   tRNA(Ser) + ATP + L-Serine <=> L-Seryl-tRNA(Ser) + PPi + AMP + 2 H+  (cytosol)
   Genes: fva:FV113G1_22950

4. Arginyl-tRNA synthetase (rxn30352_c), EC 6.1.1.19
   tRNA(Arg) + ATP + L-Arginine <=> L-Arginyl-tRNA + PPi + AMP + H+  (cytosol)
   Genes: fva:FV113G1_12170

5. Glycine:tRNA(Gly) ligase (AMP-forming) (rxn35213_c), EC 6.1.1.14
   tRNA(Gly) + ATP + Glycine <=> Glycyl-tRNA(Gly) + PPi + AMP + H+  (cytosol)
   Genes: fva:FV113G1_28640 or ful:C4N20_09490

6. L-Tryptophan -tRNA(Trp) ligase (AMP-forming) (rxn30443_c), EC 6.1.1.2
   L-Tryptophan + tRNA(Trp) + ATP <=> L-Tryptophanyl-tRNA(Trp) + PPi + AMP + H+  (cytosol)
   Genes: fva:FV113G1_29560

7. Isoleucyl-tRNA synthetase (rxn30401_c), EC 6.1.1.5
   L-Isoleucine + tRNA(Ile) + ATP <=> L-Isoleucyl-tRNA(Ile) + PPi + AMP + H+  (cytosol)
   Genes: ful:C4N20_08140 or ful:C4N20_09475 or gxl:H845_2502

8. L-Threonine:tRNA(Thr) ligase (AMP-forming) (rxn30166_c), EC 6.1.1.3
   L-Threonine + tRNA(Thr) + ATP <=> L-Threonyl-tRNA(Thr) + PPi + AMP + 2 H+  (cytosol)
   Genes: fva:FV113G1_06820

9. L-Phenylalanine:tRNA(Ala) ligase (AMP-forming) (rxn30163_c), EC 6.1.1.20
   tRNA(Phe) + ATP + L-Phenylalanine <=> L-Phenylalanyl-tRNA(Phe) + PPi + AMP + H+  (cytosol)
   Genes: fva:FV113G1_00110 or fva:FV113G1_00100

10. Alanine---Trna Ligase (rxn34556_c), EC 6.1.1.7
   tRNA(Ala) + ATP + L-Alanine <=> L-Alanyl-tRNA + PPi + AMP + H+  (cytosol)
   Genes: fva:FV113G1_15960 or fva:FV113G1_06870

11. L-Leucine:tRNA(Leu) ligase (AMP-forming) (rxn30168_c), EC 6.1.1.4
   tRNA(Leu) + ATP + L-Leucine <=> L-Leucyl-tRNA + PPi + AMP + H+  (cytosol)
   Genes: ful:C4N20_05365

12. Asparaginyl-Trna Synthetase, Miotchondrial (rxn30354_c), EC 6.1.1.22
   tRNA(Asn) + ATP + L-Asparagine <=> Asn-tRNA(Asn) + PPi + AMP + H+  (cytosol)
   Genes: ful:C4N20_15205

13. Asp-tRNA(Asn):L-glutamine amido-ligase (ADP-forming) (rxn11595_c), EC 6.3.5.6
   ADP + Phosphate + L-Glutamate + 2 H+ + Asn-tRNA(Asn) <=> Asp-tRNA(Asn) + H2O + ATP + L-Glutamine  (cytosol)
   Genes: ful:C4N20_10785 or fva:FV113G1_25730 or fva:FV113G1_25740

14. Glu-Trna(Gln):L-Glutamine Amido-Ligase(Adp-Forming) (rxn10534_c), EC 6.3.5.7
   Glu-tRNA(Gln) + H2O + ATP + L-Glutamine <=> Gln-tRNA(Gln) + ADP + Phosphate + L-Glutamate + H+  (cytosol)
   Genes: ful:C4N20_10785 or fva:FV113G1_25730 or fva:FV113G1_25740

15. L-Proline:tRNA(Pro) ligase (AMP-forming) (rxn06445_c), EC 6.1.1.15
   tRNA(Pro) + L-Proline + ATP <=> L-Prolyl-tRNA(Pro) + PPi + AMP + 2 H+  (cytosol)
   Genes: thet:F1847_07480 or arh:AHiyo8_14170 or fva:FV113G1_06310 or sul:SYO3AOP1_1699

16. L-Cysteine:tRNA(Cys) ligase (AMP-forming) (rxn06435_c), EC 6.1.1.16
   tRNA(Cys) + ATP + L-Cysteine <=> L-Cysteinyl-tRNA(Cys) + PPi + AMP + H+  (cytosol)
   Genes: fva:FV113G1_34810

17. L-Methionine:tRNAMet ligase (AMP-forming) (rxn30165_c), EC 6.1.1.10
   tRNA(Met) + ATP + L-Methionine <=> PPi + AMP + H+ + L-Methionyl-tRNA  (cytosol)
   Genes: fva:FV113G1_24460

18. L-Valine:tRNAVal ligase (AMP-forming) (rxn35534_c), EC 6.1.1.9
   tRNA(Val) + ATP + L-Valine <=> L-Valyl-tRNA(Val) + PPi + AMP + H+  (cytosol)
   Genes: ful:C4N20_01220

19. Histidyl-tRNA synthetase (rxn30394_c), EC 6.1.1.21
   tRNA(His) + ATP + L-Histidine <=> L-Histidyl-tRNA(His) + PPi + AMP + H+  (cytosol)
   Genes: fva:FV113G1_12150

20. L-Tyrosine:tRNA(Tyr) ligase (AMP-forming) (rxn30167_c), EC 6.1.1.1
   tRNA(Tyr) + ATP + L-Tyrosine <=> L-Tyrosyl-tRNA(Tyr) + PPi + AMP + H+  (cytosol)
   Genes: ful:C4N20_07410

Genes: fva:FV113G1_12160, fva:FV113G1_08350, abai:IMCC26256_111905, sng:SNE_A16900, ahk:NCTC10172_01115, fva:FV113G1_22950, fva:FV113G1_12170, fva:FV113G1_28640, ful:C4N20_09490, fva:FV113G1_29560, ful:C4N20_08140, ful:C4N20_09475, gxl:H845_2502, fva:FV113G1_06820, fva:FV113G1_00110, fva:FV113G1_00100, fva:FV113G1_15960, fva:FV113G1_06870, ful:C4N20_05365, ful:C4N20_15205, thet:F1847_07480, arh:AHiyo8_14170, fva:FV113G1_06310, sul:SYO3AOP1_1699, fva:FV113G1_34810, ful:C4N20_10785, fva:FV113G1_25730, fva:FV113G1_25740, fva:FV113G1_24460, ful:C4N20_01220, fva:FV113G1_12150, ful:C4N20_07410